Chlorocyclohexane and chlorobenzene degradation in Coxiella burnetii (strain RSA 331 / Henzerling II)
Subsystem of Path2Models BMID000000140478, a genome-scale metabolic model of Coxiella burnetii (strain RSA 331 / Henzerling II). It holds 9 reactions and 3 genes.
The model assigns no subsystems; reactions are grouped by the KEGG pathway of their KEGG reaction, so a group may be only a fragment of its pathway. Arrows are two-way because the pipeline did not curate directions.

1. beta-hexachlorocyclohexane halidohydrolase, EC 3.8.1.5
   H2O + beta-hexachlorocyclohexane <=> H(+) + Cl(-) + beta-2,3,4,5,6-Pentachlorocyclohexanol  (intracellular)
   Genes: COXBURSA331_A1370

2. beta-2,3,4,5,6-Pentachlorocyclohexanol halidohydrolase, EC 3.8.1.5
   H2O + beta-2,3,4,5,6-Pentachlorocyclohexanol <=> H(+) + Cl(-) + beta-2,3,5,6-Tetrachloro-1,4-cyclohexanediol  (intracellular)
   Genes: COXBURSA331_A1370

3. 1,3,4,6-tetrachloro-1,4-cyclohexadiene chlorohydrolase, EC 3.8.1.5
   H2O + (3R,6R)-1,3,4,6-tetrachlorocyclohexa-1,4-diene <=> H(+) + 2,4,5-trichlorocyclohexa-2,5-dien-1-ol + Cl(-)  (intracellular)
   Genes: COXBURSA331_A1370 or MetaCyc_GI0X_1375_MONOMER

4. R05370, EC 3.8.1.5
   H2O + 2,4,5-trichlorocyclohexa-2,5-dien-1-ol <=> H(+) + Cl(-) + 2,5-dichloro-2,5-cyclohexadiene-1,4-diol  (intracellular)
   Genes: COXBURSA331_A1370 or MetaCyc_GI0X_1375_MONOMER

5. Chloroacetic acid halidohydrolase, EC 3.8.1.10, 3.8.1.2, 3.8.1.3, 3.8.1.9
   H(+) + glycolate + Cl(-) <=> chloroacetate + H2O  (intracellular)

6. R05484
   2 H(+) + Cl(-) + 2,5-dichlorophenol <=> 2,4,5-trichlorocyclohexa-2,5-dien-1-ol  (intracellular)

7. R05483
   H(+) + 1,2,4-trichlorobenzene + Cl(-) <=> (3R,6R)-1,3,4,6-tetrachlorocyclohexa-1,4-diene  (intracellular)

8. 4-carboxymethylenebut-2-en-4-olide lactonohydrolase, EC 3.1.1.45
   H2O + trans-dienelactone <=> H(+) + maleylacetate  (intracellular)
   Genes: MetaCyc_GI0X_1270_MONOMER

9. 4-Carboxymethylenebut-2-en-4-olide lactonohydrolase, EC 3.1.1.45
   H2O + 4-carboxylatomethylenebut-2-en-4-olide <=> H(+) + maleylacetate  (intracellular)
   Genes: MetaCyc_GI0X_1270_MONOMER

Genes: COXBURSA331_A1370, MetaCyc_GI0X_1375_MONOMER, MetaCyc_GI0X_1270_MONOMER